phospholipases in an organism or community that the file does not name
Subsystem of new_model_v3 (LewisLabUCSD/celegans_reconciliation), a genome-scale metabolic model of an organism or community that the file does not name. It holds 7 reactions and 18 genes.

1. Phospholipase A1, EC 3.1.1.32
   H2O + Phosphatidylcholine → Lysophosphatidylcholine + R total  (cytosol)

2. Phospholipase C, EC 3.1.4.3
   H2O + Phosphatidylcholine → Choline phosphate + 1,2-diacylglycerol  (mitochondrion)
   Genes: T01E8.3
   Evidence: PMID 19923421, 19730689, 15194811, 16186564, 18369461
   Note: proteins: T01E8.3

3. Phospholipase C, EC 3.1.4.3
   H2O + Phosphatidylcholine → Choline phosphate + 1,2-diacylglycerol  (nucleus)
   Genes: (F31B12.1) or (Y75B12B.6) or (R05G6.8) or (T01E8.3)
   Evidence: PMID 15958491, 19747540, 19923421, 19730689, 15194811, 16186564, 18369461
   Note: proteins: MONOMER909-327, Y75B12B.6, R05G6.8, T01E8.3

4. Phospholipase C, EC 3.1.4.3
   H2O + Phosphatidylcholine → Choline phosphate + 1,2-diacylglycerol  (cytosol)
   Genes: (Y75B12B.6) or (R05G6.8)
   Evidence: PMID 15958491, 19747540
   Note: proteins: Y75B12B.6, R05G6.8

5. Phospholipase A2, EC 3.1.1.4
   H2O + Phosphatidylcholine → R total + 1-acyl-2-lyso-glycerophosphocholine  (cytosol)
   Genes: (W07A8.2) or (M05B5.4) or (H23N18.5) or (B0478.3) or (C31H1.5) or (Y69A2AL.2) or (T21D12.7) or (F44B9.10) or (C07E3.9) or (F35C11.5) or (F28A10.7) or (C03H5.4) or (Y52B11A.8)
   Note: proteins: MONOMER909-3, M05B5.4, H23N18.5, B0478.3, C31H1.5, Y69A2AL.2, T21D12.7, F44B9.10, C07E3.9, F35C11.5, F28A10.7, C03H5.4, Y52B11A.8

6. Phospholipase D, EC 3.1.4.4
   H2O + Phosphatidylcholine → Choline + 1,2-diacyl-sn-glycerol-3-phosphate  (nucleus)
   Genes: C04G6.3
   Note: proteins: C04G6.3

7. Phospholipase D, EC 3.1.4.4
   H2O + Phosphatidylcholine → Choline + 1,2-diacyl-sn-glycerol-3-phosphate  (cytosol)
   Genes: C04G6.3
   Note: proteins: C04G6.3